N-glycan degradation in Bacillus atrophaeus ATCC 9372 1
Subsystem of AGORA2 Bacillus atrophaeus ATCC 9372 1, a genome-scale metabolic model of Bacillus atrophaeus ATCC 9372 1, version 2.01. It holds 8 reactions and 9 genes.

- N-Acetyl-beta-D-glucosaminyl-glycopeptide + UDP-D-galactose(2-) <=> beta-D-Galactosyl-1,4-N-acetyl-beta-D-glucosaminylglycopeptide + proton + UDP in the cytosol. UDP-alpha-D-galactose:N-acetyl-beta-D-glucosaminylglycopeptide 4-beta-galactosyltransferase, encoded by WP_003326677.1.
- alpha-L-Fucoside + Water <=> L-fucose + alcohol in the cytosol. alpha-L-fucoside fucohydrolase, encoded by BATRMS_RS04950 or WP_003325183.1 or WP_003325162.1.
- CMP-N-acetyl-beta-neuraminate(2-) + alpha-N-acetylneuraminosyl-(2->3)-beta-D-galactosyl-(1->4)-beta-D-glucosylceramide(1-) <=> CMP + GD3 + proton in the cytosol. CMP-N-acetylneuraminate:alpha-N-acetylneuraminyl-2,3-beta-D-galactoside alpha-2,8-N-acetylneuraminyltransferase, encoded by BATRMS_RS15585.
- alpha-N-Acetylneuraminyl-2,3-beta-D-galactosyl-R + CMP-N-acetyl-beta-neuraminate(2-) <=> alpha-N-Acetylneuraminyl-2,8-alpha-N-acetylneuraminyl-2,3-beta-D- galactosyl-R + CMP + proton in the cytosol. CMP-N-acetylneuraminate:alpha-N-acetylneuraminyl-2,3-beta-D-galactoside alpha-2,8-N-acetylneuraminyltransferase, encoded by BATRMS_RS15585.
- N-acetylneuraminate + GT1b <=> GQ1 + Water in the cytosol. Acylneuraminyl hydrolase, encoded by BATRMS_RS12920.
- N-acetylneuraminate + D-galactosyl-N-acylsphingosine + proton <=> N-Acetylneuraminyl-Galactosylceramide + Water in the cytosol. Acylneuraminyl hydrolase, encoded by BATRMS_RS12920.
- Acetyl-CoA + beta-D-Galactoside <=> 6-Acetyl-beta-D-galactoside + Coenzyme A in the cytosol. Acyl-CoA:beta-D-galactoside 6-acetyltransferase, encoded by WP_003326592.1.
- ganglioside GM1 + Water <=> N-Acetyl-D-galactosaminyl-1,4-beta-N-acetylneuraminyl-2,3-alpha-D- galactosyl-1,4-beta-D-glucosylceramide + D-Galactose in the cytosol. D-Galactosyl-N-acetyl-D-galactosaminyl-(N-acetylneuraminyl)-D- galactosyl-D-glucosylceramide galactohydrolase, encoded by BATRMS_RS17300 or WP_003328386.1.

Genes: WP_003326677.1, BATRMS_RS04950, WP_003325183.1, WP_003325162.1, BATRMS_RS15585, BATRMS_RS12920, WP_003326592.1, BATRMS_RS17300, WP_003328386.1